Pyruvate Metabolism in Escherichia coli str. K-12 substr. MG1655
Subsystem of iJO1366_heterologous (zakandrewking/hindsight), a genome-scale metabolic model of Escherichia coli str. K-12 substr. MG1655. It holds 10 reactions and 39 genes.

1. Acetate kinase (ACKr), EC 2.7.2.1, 2.7.2.15
   Acetate + ATP <=> Acetyl phosphate + ADP  (cytosol)
   Genes: tdcD or ackA or purT

2. Phosphotransacetylase (PTAr), EC 2.3.1.8
   Phosphate + Acetyl-CoA <=> Coenzyme A + Acetyl phosphate  (cytosol)
   Genes: pta or eutD

3. Acetyl-CoA synthetase (ACS), EC 6.2.1.1
   ATP + Coenzyme A + Acetate => Diphosphate + AMP + Acetyl-CoA  (cytosol)
   Genes: acs

4. Acetaldehyde dehydrogenase (acetylating) (ACALD), EC 1.2.1.10
   Acetaldehyde + Coenzyme A + Nicotinamide adenine dinucleotide <=> Acetyl-CoA + H+ + Nicotinamide adenine dinucleotide - reduced  (cytosol)
   Genes: mhpF or adhE

5. Pyruvate synthase (POR5)
   2 Flavodoxin semi oxidized + Pyruvate + Coenzyme A <=> 2 Flavodoxin reduced + H+ + Acetyl-CoA + CO2  (cytosol)
   Genes: (fldA and ydbK) or (fldB and ydbK)

6. Alcohol dehydrogenase (ethanol) (ALCD2x), EC 1.1.1.1, 1.1.1.71
   Nicotinamide adenine dinucleotide + Ethanol <=> Acetaldehyde + Nicotinamide adenine dinucleotide - reduced + H+  (cytosol)
   Genes: adhP or adhE or frmA

7. D-lactate dehydrogenase (LDH_D), EC 1.1.1.28
   D-Lactate + Nicotinamide adenine dinucleotide <=> Pyruvate + Nicotinamide adenine dinucleotide - reduced + H+  (cytosol)
   Genes: dld or ldhA

8. Pyruvate formate lyase (PFL), EC 2.3.1.54
   Pyruvate + Coenzyme A => Formate + Acetyl-CoA  (cytosol)
   Genes: (pflA and pflB) or (pflA and tdcE) or (pflD and pflC) or ((pflA and pflB) and grcA)

9. Formate-hydrogen lyase (FHL)
   H+ + Formate => CO2 + Hydrogen  (cytosol)
   Genes: (fdhF and (hyfA and hyfB and hyfC and hyfD and hyfE and hyfF and hyfG and hyfH and hyfI and hyfJ)) or (fdhF and (hycG and hycF and hycE and hycD and hycC and hycB)) Closed in the default model.

10. Oxaloacetate decarboxylase (OAADC), EC 1.1.1.38, 1.1.1.40, 4.1.1.3
   H+ + Oxaloacetate => Pyruvate + CO2  (cytosol)
   Genes: eda